One subsystem of iMS837_LA_annotated (SBGlab/GEM-Synechococcus-elongatus-PCC-7942-iMS837), a genome-scale metabolic model of Synechococcus elongatus PCC 7942 = FACHB-805: 23 reactions and 25 genes.
The model file names no subsystems; reactions are grouped by the subsystem or pathway that their identifiers have in BiGG, VMH, KEGG or MetaCyc, so a group may be only a fragment of its pathway.

reaction | equation | compartment | EC | gene rule | PMID
Adenosylmethionine decarboxylase | S-Adenosyl-L-methionine + H+ -> S-Adenosylmethioninamine + CO2 | cytosol | 4.1.1.50 | Synpcc7942_2043 or Synpcc7942_2249 | -
Spermidine synthase | S-Adenosylmethioninamine + Putrescine -> 5'-Methylthioadenosine + H+ + Spermidine | cytosol | 2.5.1.16 | Synpcc7942_0628 | -
5  methylthioadenosine phosphorylase | 5'-Methylthioadenosine + Orthophosphate -> S-Methyl-5-thio-D-ribose 1-phosphate + Adenine | cytosol | 2.4.2.28 | Synpcc7942_0923 | -
5-methylthioribose-1-phosphate isomerase | S-Methyl-5-thio-D-ribose 1-phosphate <-> S-Methyl-5-thio-D-ribulose 1-phosphate | cytosol | 5.3.1.23 | Synpcc7942_1992 | -
5-Methylthio-5-deoxy-D-ribulose 1-phosphate dehydratase | S-Methyl-5-thio-D-ribulose 1-phosphate -> 2,3-diketo-5-methylthio-1-phosphopentane + H2O | cytosol | 4.2.1.109 | Synpcc7942_1993 | -
Carbamoyl-phosphate synthase (glutamine-hydrolysing) | 2 ATP + L-Glutamine + H2O + HCO3- -> 2 ADP + Carbamoyl phosphate + L-Glutamate + 2 H+ + Orthophosphate | cytosol | 6.3.5.5 | Synpcc7942_0711 and Synpcc7942_2122 | -
Ornithine carbamoyltransferase | Carbamoyl phosphate + L-Ornithine <-> L-Citrulline + H+ + Orthophosphate | cytosol | 2.1.3.3 | Synpcc7942_2514 | -
Argininosuccinate synthase | L-Aspartate + ATP + L-Citrulline -> AMP + N-(L-Arginino)succinate + H+ + Diphosphate | cytosol | 6.3.4.5 | Synpcc7942_0009 | -
Argininosuccinate lyase | N-(L-Arginino)succinate -> L-Arginine + Fumarate | cytosol | 4.3.2.1 | Synpcc7942_2475 | -
Arginine decarboxylase | L-Arginine + H+ -> Agmatine + CO2 | cytosol | 4.1.1.19 | Synpcc7942_1037 | -
L erythro 4 Hydroxyglutamate2 oxoglutarate aminotransferase | 2-Oxoglutarate + L-erythro-4-Hydroxyglutamate <-> D-4-Hydroxy-2-oxoglutarate + L-Glutamate | cytosol | 2.6.1.23 | Synpcc7942_2545 | -
Acetylornithine transaminase | N-Acetylornithine + 2-Oxoglutarate <-> N-Acetyl-L-glutamate 5-semialdehyde + L-Glutamate | cytosol | 2.6.1.11 | Synpcc7942_0943 | -
N-acetyl-g-glutamyl-phosphate reductase | N-Acetyl-L-glutamate 5-semialdehyde + NADP+ + Orthophosphate <-> N-Acetyl-L-glutamate 5-phosphate + H+ + NADPH | cytosol | 1.2.1.38 | Synpcc7942_1433 | -
Glutamate 5-kinase | ATP + L-Glutamate -> ADP + L-Glutamyl 5-phosphate | cytosol | 2.7.2.11 | Synpcc7942_2197 | -
Glutamate-5-semialdehyde dehydrogenase | L-Glutamyl 5-phosphate + H+ + NADPH -> L-Glutamate 5-semialdehyde + NADP+ + Orthophosphate | cytosol | 1.2.1.41 | Synpcc7942_2243 or Synpcc7942_2265 | -
L-glutamate 5-semialdehyde dehydratase (spontaneous) | L-Glutamate 5-semialdehyde <-> (S)-1-Pyrroline-5-carboxylate + H2O + H+ | cytosol | - | - | -
Pyrroline-5-carboxylate reductase | (S)-1-Pyrroline-5-carboxylate + 2 H+ + NADPH -> NADP+ + L-Proline | cytosol | 1.5.1.2 | Synpcc7942_2058 | -
N-acetylglutamate synthase | Acetyl-CoA + L-Glutamate -> N-Acetyl-L-glutamate + CoA + H+ | cytosol | 2.3.1.1 | Synpcc7942_1896 | -
Acetylglutamate kinase | N-Acetyl-L-glutamate + ATP -> N-Acetyl-L-glutamate 5-phosphate + ADP | cytosol | 2.7.2.8 | Synpcc7942_1496 | -
4-Methylthio-2-oxobutanoate transaminase | 4-Methylthio-2-oxobutanoic acid + L-Glutamate -> 2-Oxoglutarate + L-Methionine | cytosol | 2.6.1.5, 2.6.1.57 | Synpcc7942_1794 | -
Acetylornithine deacetylase | N-Acetylornithine + H2O <-> Acetate + L-Ornithine | cytosol | 3.5.1.14, 3.5.1.16 | Synpcc7942_0256 or Synpcc7942_1971 | -
Ornithine Decarboxylase | H+ + L-Ornithine -> CO2 + Putrescine | cytosol | 4.1.1.17 | Synpcc7942_0707 | -
L-hydroxyproline reductase NADP | L-1-Pyrroline-3-hydroxy-5-carboxylate + 2 H+ + NADPH -> trans-4-Hydroxy-L-proline + NADP+ | cytosol | 1.5.1.12, 1.5.1.2 | Synpcc7942_2058 | -

Subsystem: Arginine and proline metabolism